One subsystem of Path2Models BMID000000140679, a genome-scale metabolic model of Streptococcus parasanguinis (strain ATCC 15912 / DSM 6778 / CIP 104372 / LMG 14537): 1 reaction and 1 gene.
The model assigns no subsystems; reactions are grouped by the KEGG pathway of their KEGG reaction, so a group may be only a fragment of its pathway. Arrows are two-way because the pipeline did not curate directions.

reaction | equation | compartment | EC | gene rule | PMID
Prephenate:NAD+ oxidoreductase(decarboxylating) | prephenate + NAD(+) <-> NADH(2-) + CO(2) + 3-(4-hydroxyphenyl)pyruvate | intracellular | 1.3.1.12, 1.3.1.43, 1.3.1.52 | HMPREF0833_RS01685 | -

Subsystem: Novobiocin biosynthesis